Folate Metabolism in an organism or community that the file does not name
Subsystem of ML_bin_26_pep (JianfengLiu1/Biohydrogen_GEMs_iMeta), a genome-scale metabolic model of an organism or community that the file does not name. It holds 9 reactions and 9 genes.
The model file names no subsystems; reactions are grouped by the subsystem or pathway that their identifiers have in BiGG, VMH, KEGG or MetaCyc, so a group may be only a fragment of its pathway.

1. Formate-tetrahydrofolate ligase, EC 6.3.4.3
   ATP + Formate + 5,6,7,8-Tetrahydrofolate -> 10-Formyltetrahydrofolate + ADP + Phosphate  (cytosol)
   Genes: ML_bin_26_GM001612

2. Methenyltetrahydrofolate cyclohydrolase, EC 1.5.1.15, 3.5.4.9
   H2O + 5,10-Methenyltetrahydrofolate <-> 10-Formyltetrahydrofolate + H+  (cytosol)
   Genes: ML_bin_26_GM001612 or ML_bin_26_GM001754

3. Glycine Cleavage System, EC 1.4.4.2, 1.8.1.4, 2.1.2.10
   Glycine + Nicotinamide adenine dinucleotide + 5,6,7,8-Tetrahydrofolate -> CO2 + 5,10-Methylenetetrahydrofolate + Nicotinamide adenine dinucleotide - reduced + Ammonium  (cytosol)
   Genes: (ML_bin_26_GM000601 and ML_bin_26_GM000603 and ML_bin_26_GM000604) or (ML_bin_26_GM000601 and ML_bin_26_GM000602 and ML_bin_26_GM000603 and ML_bin_26_GM000604)

4. Methylenetetrahydrofolate dehydrogenase (NADP), EC 1.5.1.5
   5,10-Methylenetetrahydrofolate + Nicotinamide adenine dinucleotide phosphate <-> 5,10-Methenyltetrahydrofolate + Nicotinamide adenine dinucleotide phosphate - reduced  (cytosol)
   Genes: ML_bin_26_GM001754

5. Methenyltetrahydrofolate cyclohydrolase, EC 1.5.1.15, 3.5.4.9
   H2O + 5,10-Methenyltetrahydrofolate -> 10-Formyltetrahydrofolate + H+  (cytosol)
   Genes: ML_bin_26_GM001754

6. Tetrahydrofolate aminomethyltransferase, EC 2.1.2.10
   H2O + 5,10-Methenyltetrahydrofolate -> 5-Formyltetrahydrofolate + H+  (cytosol)
   Genes: ML_bin_26_GM001356

7. 5 formethyltetrahydrofolate cyclo ligase, EC 6.3.3.2
   5-Formyltetrahydrofolate + ATP -> ADP + 5,10-Methenyltetrahydrofolate + Phosphate  (cytosol)
   Genes: ML_bin_26_GM001096

8. 5,10-methylenetetrahydrofolate reductase (NADH), EC 1.5.1.20
   2 H+ + 5,10-Methylenetetrahydrofolate + Nicotinamide adenine dinucleotide - reduced -> 5-Methyltetrahydrofolate + Nicotinamide adenine dinucleotide  (cytosol)
   Genes: ML_bin_26_GM000921

9. 5 10 methylenetetrahydrofolatereductase  NADPH, EC 1.5.1.20
   2 H+ + 5,10-Methylenetetrahydrofolate + Nicotinamide adenine dinucleotide phosphate - reduced -> 5-Methyltetrahydrofolate + Nicotinamide adenine dinucleotide phosphate  (cytosol)
   Genes: ML_bin_26_GM000921

Genes: ML_bin_26_GM001096, ML_bin_26_GM001612, ML_bin_26_GM000601, ML_bin_26_GM000603, ML_bin_26_GM000604, ML_bin_26_GM000602, ML_bin_26_GM001754, ML_bin_26_GM000921, ML_bin_26_GM001356